One subsystem of 645462.3 (emmamglass/PATHGENN), a genome-scale metabolic model of Clostridioides difficile CD196: 5 reactions and 9 genes.
The model file names no subsystems; reactions are grouped by the subsystem or pathway that their identifiers have in BiGG, VMH, KEGG or MetaCyc, so a group may be only a fragment of its pathway.
Identifiers like rsc:RCFBP_11121 are KEGG genes, often of other species, which seem to stand in for this genome's matching genes.

1. 4-Carboxymuconolactone carboxy-lyase, EC 4.1.1.44
   4-Carboxymuconolactone + H+ -> 3-oxoadipate-enol-lactone + CO2  (cytosol)
   Genes: rsc:RCFBP_11121 or mhu:Mhun_2735

2. 4-Carboxymethylbut-3-en-4-olide enol-lactonohydrolase, EC 3.1.1.24
   3-oxoadipate-enol-lactone + H2O <-> 3-Oxoadipate + H+  (cytosol)
   Genes: mett:CIT01_04380 or play:DNR44_016215 or bcl:ABC1120 or prt:AUC31_05655

3. 2-Hydroxymuconate-Semialdehyde Formylhydrolase, EC 3.7.1.9
   2-Hydroxymuconic semialdehyde + H2O -> Formate + H+ + Oxopent-4-enoate  (cytosol)
   Genes: pnp:IJ22_48610

4. (S)-3-Hydroxybutanoyl-CoA:NADP+ oxidoreductase, EC 1.1.1.157
   NADPH + H+ + Acetoacetyl-CoA <-> NADP + (S)-3-Hydroxybutyryl-CoA  (cytosol)
   Genes: cdf:CD630_10580

5. 2,5-Dihydro-5-oxofuran-2-acetate lyase (decyclizing), EC 5.5.1.1
   cis,cis-Muconate + H+ <-> (+)-Muconolactone  (cytosol)
   Genes: psuu:Psuf_018500

Genes: rsc:RCFBP_11121, mhu:Mhun_2735, mett:CIT01_04380, play:DNR44_016215, bcl:ABC1120, prt:AUC31_05655, pnp:IJ22_48610, cdf:CD630_10580, psuu:Psuf_018500

Subsystem: Benzoate degradation